Phenylalanine, tyrosine and tryptophan biosynthesis in Campylobacter jejuni subsp. jejuni str. RM3420
Subsystem of 1340842.3 (emmamglass/PATHGENN), a genome-scale metabolic model of Campylobacter jejuni subsp. jejuni str. RM3420. It holds 18 reactions and 21 genes.
The model file names no subsystems; reactions are grouped by the subsystem or pathway that their identifiers have in BiGG, VMH, KEGG or MetaCyc, so a group may be only a fragment of its pathway.
The model names genes by KEGG entries, such as cjn:ICDCCJ07001_369. These are probably homologs, not this organism's own genes.

- Shikimate + NADP <=> 3-Dehydroshikimate + NADPH + H+ in the cytosol. Shikimate 5-Dehydrogenase (EC 1.1.1.25, 1.1.1.282), encoded by cjn:ICDCCJ07001_369.
- 5-Dehydroquinate <=> H2O + 3-Dehydroshikimate in the cytosol. 3-DEHYDROQUINATE-DEHYDRATASE-RXN (EC 4.2.1.10), encoded by cje:Cj0066c.
- Pretyrosine + H+ => H2O + CO2 + L-Phenylalanine in the cytosol. L-Arogenate hydro-lyase (decarboxylating) (EC 4.2.1.51, 4.2.1.91), encoded by mgry:MSR1_10190 or ror:RORB6_24320 or peg:E5R92_00700 or pub:SAR11_1068 or cjs:CJS3_0302.
- ATP + Shikimate <=> ADP + H+ + 3-phosphoshikimate in the cytosol. ATP:shikimate 3-phosphotransferase (EC 2.7.1.71), encoded by cjj:CJJ81176_0410.
- 3-phosphoshikimate + Phosphoenolpyruvate => 5-O--1-Carboxyvinyl-3-phosphoshikimate + Phosphate in the cytosol. 3-Phosphoshikimate 1-Carboxyvinyltransferase (EC 2.5.1.19), encoded by cje:Cj0895c.
- 5-O--1-Carboxyvinyl-3-phosphoshikimate => Phosphate + Chorismate in the cytosol. Chorismate Synthase (EC 4.2.3.5), encoded by cjj:CJJ81176_1625.
- Chorismate + L-Glutamine => Anthranilate + Pyruvate + L-Glutamate + H+ in the cytosol. ANS (EC 4.1.3.27), encoded by fgu:SD28_04440 or cjn:ICDCCJ07001_315 or cjn:ICDCCJ07001_316.
- Anthranilate + PRPP => PPi + H+ + N-5-phosphoribosyl-anthranilate in the cytosol. ANPRT (EC 2.4.2.18), encoded by cjn:ICDCCJ07001_316 or daa:AKL17_1428.
- N-5-phosphoribosyl-anthranilate <=> 1-(2-carboxyphenylamino)-1-deoxyribulose 5-phosphate in the cytosol. Pra Isomerase (EC 5.3.1.24), encoded by cjn:ICDCCJ07001_317.
- H+ + 1-(2-carboxyphenylamino)-1-deoxyribulose 5-phosphate => H2O + CO2 + Indoleglycerol phosphate in the cytosol. 1-(2-Carboxyphenylamino)-1-deoxy-D-ribulose-5-phosphate (EC 4.1.1.48), encoded by cjj:CJJ81176_0519.
- Indoleglycerol phosphate <=> Glyceraldehyde3-phosphate + indol in the cytosol. (1S,2R)-1-C-(Indol-3-Yl)Glycerol 3-Phosphate D-Glyceraldehyde-3-Phosphate-Lyase (EC 4.1.2.8, 4.2.1.20), encoded by cjq:UC78_0336 or cjp:A911_01690.
- L-Serine + indol => L-Tryptophan + H2O in the cytosol. L-Serine hydro-lyase (adding indoleglycerol-phosphate) (EC 4.2.1.122, 4.2.1.20), encoded by cjq:UC78_0336 or cjp:A911_01690.
- NH3 + Chorismate => H2O + Pyruvate + H+ + Anthranilate in the cytosol. Chorismate Pyruvate-Lyase (Amino-Accepting; Anthranilate-Forming) (EC 4.1.3.27), encoded by fgu:SD28_04440 or cjn:ICDCCJ07001_315 or cjn:ICDCCJ07001_316.
- Chorismate => Prephenate in the cytosol. Chorismate Mutase (EC 5.4.99.5), encoded by cjs:CJS3_0302.
- Prephenate + H+ => H2O + CO2 + Phenylpyruvate in the cytosol. Prephenate Dehydratase (EC 4.2.1.51, 4.2.1.91), encoded by mgry:MSR1_10190 or ror:RORB6_24320 or peg:E5R92_00700 or pub:SAR11_1068 or cjs:CJS3_0302.
- NAD + Prephenate => NADH + CO2 + p-hydroxyphenylpyruvate in the cytosol. Prephenate Dehydrogenase (EC 1.3.1.12), encoded by cjj:CJJ81176_0165.
- H2O + Phosphoenolpyruvate + D-Erythrose4-phosphate => Phosphate + DAHP in the cytosol. Dahpsyn-Rxn.N (EC 2.5.1.54, 4.1.2.15), encoded by cjj:CJJ81176_0739.
- DAHP => 5-Dehydroquinate + Phosphate in the cytosol. 3-Dehydroquinate-Synthase-Rxn.D (EC 4.2.3.4), encoded by cjj:CJJ81176_1026.